One subsystem of Model Exported from COBRA Toolbox (hongzhonglu/yeast_GEM_multi_omics_analysis), a genome-scale metabolic model of Saccharomyces cerevisiae S288C: 22 reactions and 16 genes.

reaction | equation | compartment | EC | gene rule | PMID
acyl-CoA:sterol acyltransferase (oleoyl-CoA:ergosterol), ER membrane | oleoyl-CoA + ergosterol -> CoA + ergosteryl oleate | cytoplasm | - | ARE1 or ARE2 | -
acyl-CoA:sterol acyltransferase (palmitoleoyl-CoA:ergosterol), ER membrane | palmitoleoyl-CoA(4-) + ergosterol <-> CoA + ergosteryl palmitoleate | cytoplasm | - | ARE1 or ARE2 | -
C-s24 sterol reductase | ergosta-5,7,22,24(28)-tetraen-3beta-ol + H+ + NADPH -> ergosterol + NADP(+) | cytoplasm | - | ERG4 | -
lanosterol synthase | (S)-2,3-epoxysqualene -> lanosterol | cytoplasm | - | ERG7 | -
cytochrome P450 lanosterol 14-alpha-demethylase (NADP) | 2 H+ + lanosterol + 3 NADPH + 3 oxygen -> 4,4-dimethyl-5alpha-cholesta-8,14,24-trien-3beta-ol + formate + 4 H2O + 3 NADP(+) | cytoplasm | - | ERG11 and NCP1 | -
C-14 sterol reductase | 4,4-dimethyl-5alpha-cholesta-8,14,24-trien-3beta-ol + H+ + NADPH -> 14-demethyllanosterol + NADP(+) | cytoplasm | - | ERG24 | -
C-4 sterol methyl oxidase (4,4-dimethylzymosterol) | 14-demethyllanosterol + 5 H+ + 3 oxygen + 6 Ferrocytochrome b5 -> 4beta-methylzymosterol-4alpha-carboxylic acid + 4 H2O + 6 Ferricytochrome b5 | cytoplasm | - | ERG25 | -
C-3 sterol dehydrogenase (4-methylzymosterol) | 4beta-methylzymosterol-4alpha-carboxylic acid + NAD -> 3-dehydro-4-methylzymosterol + CO2 + NADH | cytoplasm | - | ERG26 | -
C-3 sterol keto reductase (4-methylzymosterol) | 3-dehydro-4-methylzymosterol + H+ + NADPH -> 4alpha-methylzymosterol + NADP(+) | cytoplasm | - | ERG27 | -
C-4 methyl sterol oxidase | 4alpha-methylzymosterol + H+ + NADPH + oxygen -> H2O + NADP(+) + zymosterol intermediate 1a | cytoplasm | - | ERG25 | -
C-3 sterol dehydrogenase | NADP(+) + zymosterol intermediate 1c -> CO2 + NADPH + zymosterol intermediate 2 | cytoplasm | - | ERG26 | -
C-3 sterol keto reductase (zymosterol) | H+ + NADPH + zymosterol intermediate 2 -> NADP(+) + zymosterol | cytoplasm | - | ERG27 | -
S-adenosyl-methionine delta-24-sterol-c-methyltransferase | S-adenosyl-L-methionine + zymosterol -> fecosterol + H+ + S-adenosyl-L-homocysteine | cytoplasm | - | ERG6 | -
C-8 sterol isomerase | fecosterol -> episterol | cytoplasm | - | ERG2 | -
C-5 sterol desaturase | episterol + H+ + NADPH + oxygen -> ergosta-5,7,24(28)-trien-3beta-ol + 2 H2O + NADP(+) | cytoplasm | - | ERG3 | -
C-22 sterol desaturase (NADP) | ergosta-5,7,24(28)-trien-3beta-ol + H+ + NADPH + oxygen -> ergosta-5,7,22,24(28)-tetraen-3beta-ol + 2 H2O + NADP(+) | cytoplasm | - | ERG5 | -
cholestenol delta-isomerase, lumped reaction | oxygen + S-adenosyl-L-methionine + zymosterol -> ergosta-5,7,22,24(28)-tetraen-3beta-ol + H+ + 2 H2O + S-adenosyl-L-homocysteine | cytoplasm | - | - | -
C-4 methyl sterol oxidase | H+ + NADPH + oxygen + zymosterol intermediate 1a -> 2 H2O + NADP(+) + zymosterol intermediate 1b | cytoplasm | - | ERG25 | -
C-4 methyl sterol oxidase | NADPH + oxygen + zymosterol intermediate 1b -> H2O + NADP(+) + zymosterol intermediate 1c | cytoplasm | - | ERG25 | -
squalene epoxidase (NAD) | H+ + NADH + oxygen + squalene -> (S)-2,3-epoxysqualene + H2O + NAD | cytoplasm | - | ERG1 | -
squalene epoxidase (NADP) | H+ + NADPH + oxygen + squalene -> (S)-2,3-epoxysqualene + H2O + NADP(+) | cytoplasm | - | ERG1 | -
squalene synthase | 2 farnesyl diphosphate + H+ + NADPH -> 2 diphosphate + NADP(+) + squalene | cytoplasm | - | ERG9 | -

Subsystem: Steroid biosynthesis